One subsystem of GCA_029023785.1 (dienerlab/2026_strain_course), a genome-scale metabolic model of an organism or community that the file does not name: 114 reactions and 15 genes.

1. Butanoate:CoA ligase (AMP-forming), EC 6.2.1.2, 6.2.1.3
   ATP + CoA + Butyrate -> PPi + H+ + AMP + Butyryl-CoA  (cytosol)
   KEGG R01176; MetaNetX MNXR106852

2. Palmitate:CoA ligase (AMP-forming), EC 6.2.1.2, 6.2.1.3
   ATP + CoA + Palmitate -> PPi + H+ + AMP + Palmitoyl-CoA  (cytosol)
   KEGG R01280; MetaNetX MNXR99153

3. FACOAL140(ISO), EC 6.2.1.2, 6.2.1.3
   ATP + CoA + fa1 -> PPi + AMP + fa1coa  (cytosol)

4. FACOAL150(anteiso), EC 6.2.1.2, 6.2.1.3
   ATP + CoA + fa4 -> PPi + AMP + fa4coa  (cytosol)

5. FACOAL150(ISO), EC 6.2.1.2, 6.2.1.3
   ATP + CoA + fa3 -> PPi + AMP + fa3coa  (cytosol)

6. FACOAL160(ISO), EC 6.2.1.2, 6.2.1.3
   ATP + CoA + fa6 -> PPi + AMP + fa6coa  (cytosol)

7. FACOAL170(anteiso), EC 6.2.1.2, 6.2.1.3
   ATP + CoA + fa12 -> PPi + AMP + fa12coa  (cytosol)

8. FACOAL170(ISO), EC 6.2.1.2, 6.2.1.3
   ATP + CoA + fa11 -> PPi + AMP + fa11coa  (cytosol)

9. Dodecanoyl-[acyl-carrier protein]:malonyl-CoA C-acyltransferase(decarboxylating, oxoacyl- and enoyl-reducing), EC 1.3.1.9
   H+ + NADH + (2E)-Dodecenoyl-[acp] -> NAD + Dodecanoyl-ACP  (cytosol)
   Genes: CP118955_1_1357 or CP118955_1_1675 or CP118955_1_1813
   KEGG R04724; MetaNetX MNXR109080

10. dodecanoyl-[acyl-carrier-protein]:malonyl-[acyl-carrier-protein] C-acyltransferase (decarboxylating), EC 2.3.1.179, 2.3.1.41
   H+ + Dodecanoyl-ACP + Malonyl-acyl-carrierprotein- -> CO2 + 3-oxotetradecanoyl-acp + ACP  (cytosol)
   Genes: CP118955_1_131 or CP118955_1_1674 or CP118955_1_1675 or CP118955_1_1678 or CP118955_1_1813
   KEGG R04726; MetaNetX MNXR109082

11. (3R)-3-Hydroxytetradecanoyl-[acyl-carrier-protein]:NADP+ oxidoreductase, EC 2.3.1.85, 2.3.1.86
   NADP + HMA <-> H+ + NADPH + 3-oxotetradecanoyl-acp  (cytosol)
   Genes: CP118955_1_1675 or CP118955_1_1813
   KEGG R04566; MetaNetX MNXR94944

12. Dodecanoyl-[acyl-carrier-protein] hydrolase, EC 3.1.2.21
   H2O + Dodecanoyl-ACP -> H+ + ACP + ddca  (cytosol)
   Genes: CP118955_1_1410 or CP118955_1_1657 or CP118955_1_1872 or CP118955_1_257 or CP118955_1_806 or CP118955_1_811 or CP118955_1_812
   KEGG R04014; MetaNetX MNXR108591

13. acyl-coenzyme A ligase, EC 6.2.1.2, 6.2.1.3
   ATP + CoA + ddca -> PPi + H+ + AMP + Lauroyl-CoA  (cytosol)
   MetaNetX MNXR120051

14. (3R)-3-Hydroxybutanoyl-[acyl-carrier-protein] hydro-lyase, EC 4.2.1.59
   (R)-3-Hydroxybutanoyl-[acyl-carrier protein] -> H2O + But-2-enoyl-[acyl-carrier protein]  (cytosol)
   Genes: CP118955_1_1356 or CP118955_1_1672
   KEGG R04428; MetaNetX MNXR94886

15. Butyryl-[acyl-carrier protein]:malonyl-CoA C-acyltransferase(decarboxylating, oxoacyl- and enoyl-reducing), EC 1.3.1.9
   H+ + NADH + But-2-enoyl-[acyl-carrier protein] -> NAD + Butyryl-ACP  (cytosol)
   Genes: CP118955_1_1357 or CP118955_1_1675 or CP118955_1_1813
   KEGG R04429; MetaNetX MNXR108883

16. butyryl-[acyl-carrier protein]:malonyl-[acyl-carrier-protein] C-acyltransferase (decarboxylating), EC 2.3.1.179, 2.3.1.41
   H+ + Butyryl-ACP + Malonyl-acyl-carrierprotein- -> CO2 + 3-Oxohexanoyl-[acp] + ACP  (cytosol)
   Genes: CP118955_1_131 or CP118955_1_1674 or CP118955_1_1675 or CP118955_1_1678 or CP118955_1_1813
   KEGG R04952; MetaNetX MNXR109245

17. (3R)-3-Hydroxyhexanoyl-[acyl-carrier-protein]:NADP+ oxidoreductase, EC 2.3.1.85, 2.3.1.86
   NADP + D-3-Hydroxyhexanoyl-[acp] <-> H+ + NADPH + 3-Oxohexanoyl-[acp]  (cytosol)
   Genes: CP118955_1_1675 or CP118955_1_1813
   KEGG R04953; MetaNetX MNXR94952

18. 3-hydroxyacyl-[acyl-carrier-protein] dehydratase (n-C4:0), EC 4.2.1.59
   (R)-3-Hydroxyacyl-[acyl-carrier protein] <-> H2O + But-2-enoyl-[acyl-carrier protein]  (cytosol)
   Genes: CP118955_1_1356 or CP118955_1_1672

19. (3R)-3-Hydroxybutanoyl-[acyl-carrier-protein] hydro-lyase, EC 2.3.1.85, 2.3.1.86
   D-3-Hydroxyhexanoyl-[acp] <-> H2O + (2E)-Hexenoyl-[acp]  (cytosol)
   Genes: CP118955_1_131 or CP118955_1_1356 or CP118955_1_1672 or CP118955_1_1675 or CP118955_1_1813
   KEGG R04954; MetaNetX MNXR94887

20. Hexanoyl-[acyl-carrier protein]:malonyl-CoA C-acyltransferase(decarboxylating, oxoacyl- and enoyl-reducing), EC 1.3.1.9
   H+ + NADH + (2E)-Hexenoyl-[acp] -> NAD + Hexanoyl-ACP  (cytosol)
   Genes: CP118955_1_1357 or CP118955_1_1675 or CP118955_1_1813
   KEGG R04955; MetaNetX MNXR109246

21. hexanoyl-[acyl-carrier protein]:malonyl-[acyl-carrier-protein] C-acyltransferase (decarboxylating), EC 2.3.1.179, 2.3.1.41
   H+ + Hexanoyl-ACP + Malonyl-acyl-carrierprotein- -> CO2 + 3-oxooctanoyl-acp + ACP  (cytosol)
   Genes: CP118955_1_131 or CP118955_1_1674 or CP118955_1_1675 or CP118955_1_1678 or CP118955_1_1813
   KEGG R04957; MetaNetX MNXR109248

22. (3R)-3-Hydroxyoctanoyl-[acyl-carrier-protein]:NADP+ oxidoreductase, EC 2.3.1.85, 2.3.1.86
   NADP + (R)-3-Hydroxyoctanoyl-[acyl-carrier protein] <-> H+ + NADPH + 3-oxooctanoyl-acp  (cytosol)
   Genes: CP118955_1_1675 or CP118955_1_1813
   KEGG R04536; MetaNetX MNXR94953

23. (3R)-3-Hydroxypalmitoyl-[acyl-carrier-protein] hydro-lyase, EC 2.3.1.85, 2.3.1.86
   R-3-hydroxypalmitoyl-acyl-carrierprotein- <-> H2O + (2E)-Hexadecenoyl-[acp]  (cytosol)
   Genes: CP118955_1_131 or CP118955_1_1356 or CP118955_1_1672 or CP118955_1_1675 or CP118955_1_1813
   KEGG R04544; MetaNetX MNXR94881

24. Hexadecanoyl-[acyl-carrier protein]:malonyl-CoA C-acyltransferase(decarboxylating, oxoacyl- and enoyl-reducing), EC 1.3.1.9
   H+ + NADH + (2E)-Hexadecenoyl-[acp] -> NAD + hexadecanoyl-acp  (cytosol)
   Genes: CP118955_1_1357 or CP118955_1_1675 or CP118955_1_1813
   KEGG R04969; MetaNetX MNXR109258

25. trans hexadecenoyl-[acp] reductase, EC 1.3.1.9
   H+ + NADH + (2E)-Hexadecenoyl-[acp] -> NAD + Palmitoyl-ACP  (cytosol)
   Genes: CP118955_1_1357

26. 3-oxoacyl-[acyl-carrier-protein] synthase (n-C18:0), EC 2.3.1.179, 2.3.1.41
   H+ + Malonyl-acyl-carrierprotein- + Palmitoyl-ACP -> CO2 + ACP + 3-Oxooctadecanoyl-[acyl-carrier protein]  (cytosol)
   Genes: CP118955_1_1674

27. 3-oxoacyl-[acyl-carrier-protein] reductase (n-C18:0), EC 1.1.1.100
   H+ + NADPH + 3-Oxooctadecanoyl-[acyl-carrier protein] <-> NADP + R-3-Hydroxyoctadecanoyl-acyl-carrierprotein-  (cytosol)

28. 3-hydroxyacyl-[acyl-carrier-protein] dehydratase (n-C18:0), EC 4.2.1.59
   R-3-Hydroxyoctadecanoyl-acyl-carrierprotein- -> H2O + trans-octadec-2-enoyl-[acyl-carrier protein]  (cytosol)
   Genes: CP118955_1_1356 or CP118955_1_1672
   KEGG R07764; MetaNetX MNXR94883

29. (3R)-3-Hydroxybutanoyl-[acyl-carrier-protein] hydro-lyase, EC 2.3.1.85, 2.3.1.86
   (R)-3-Hydroxyoctanoyl-[acyl-carrier protein] -> H2O + (2E)-Octenoyl-[acp]  (cytosol)
   Genes: CP118955_1_131 or CP118955_1_1356 or CP118955_1_1672 or CP118955_1_1675 or CP118955_1_1813
   KEGG R04537; MetaNetX MNXR94888

30. Octanoyl-[acyl-carrier protein]:malonyl-CoA C-acyltransferase(decarboxylating, oxoacyl- and enoyl-reducing), EC 1.3.1.9
   H+ + NADH + (2E)-Octenoyl-[acp] -> NAD + Octanoyl-ACP  (cytosol)
   Genes: CP118955_1_1357 or CP118955_1_1675 or CP118955_1_1813
   KEGG R04958; MetaNetX MNXR109249

31. Octanoyl-[acyl-carrier protein]:malonyl-[acyl-carrier-protein] C-acyltransferase (decarboxylating), EC 2.3.1.179, 2.3.1.41
   H+ + Octanoyl-ACP + Malonyl-acyl-carrierprotein- -> CO2 + 3-oxodecanoyl-acp + ACP  (cytosol)
   Genes: CP118955_1_131 or CP118955_1_1674 or CP118955_1_1675 or CP118955_1_1678 or CP118955_1_1813
   KEGG R04960; MetaNetX MNXR109251

32. (3R)-3-Hydroxydecanoyl-[acyl-carrier-protein]:NADP+ oxidoreductase, EC 2.3.1.85, 2.3.1.86
   H+ + NADPH + 3-oxodecanoyl-acp -> NADP + (R)-3-Hydroxydecanoyl-[acyl-carrier protein]  (cytosol)
   Genes: CP118955_1_1675 or CP118955_1_1813
   KEGG R04534; MetaNetX MNXR94941

33. (3R)-3-Hydroxybutanoyl-[acyl-carrier-protein] hydro-lyase, EC 2.3.1.85, 2.3.1.86
   (R)-3-Hydroxydecanoyl-[acyl-carrier protein] <-> H2O + (2E)-Decenoyl-[acp]  (cytosol)
   Genes: CP118955_1_131 or CP118955_1_1356 or CP118955_1_1672 or CP118955_1_1675 or CP118955_1_1813
   KEGG R04535; MetaNetX MNXR94876

34. Decanoyl-[acyl-carrier protein]:malonyl-CoA C-acyltransferase(decarboxylating, oxoacyl- and enoyl-reducing), EC 1.3.1.9
   H+ + NADH + (2E)-Decenoyl-[acp] -> NAD + Decanoyl-ACP  (cytosol)
   Genes: CP118955_1_1357 or CP118955_1_1675 or CP118955_1_1813
   KEGG R04961; MetaNetX MNXR109252

35. Decanoyl-[acyl-carrier protein]:malonyl-[acyl-carrier-protein] C-acyltransferase (decarboxylating), EC 2.3.1.179, 2.3.1.41
   H+ + Decanoyl-ACP + Malonyl-acyl-carrierprotein- -> CO2 + 3-oxododecanoyl-acp + ACP  (cytosol)
   Genes: CP118955_1_131 or CP118955_1_1674 or CP118955_1_1675 or CP118955_1_1678 or CP118955_1_1813
   KEGG R04963; MetaNetX MNXR109254

36. (3R)-3-Hydroxydodecanoyl-[acyl-carrier-protein]:NADP+ oxidoreductase, EC 2.3.1.85, 2.3.1.86
   NADP + D-3-Hydroxydodecanoyl-[acp] <-> H+ + NADPH + 3-oxododecanoyl-acp  (cytosol)
   Genes: CP118955_1_1675 or CP118955_1_1813
   KEGG R04964; MetaNetX MNXR94942

37. fatty-acyl-ACP hydrolase, EC 3.1.2.14
   H2O + Decanoyl-ACP -> H+ + ACP + Decanoate  (cytosol)
   KEGG R08158; MetaNetX MNXR111735

38. fatty-acid--CoA ligase (decanoate), peroxisomal, EC 6.2.1.2, 6.2.1.3
   ATP + CoA + Decanoate -> PPi + H+ + AMP + Decanoyl-CoA  (cytosol)
   MetaNetX MNXR118203

39. fatty-acyl-ACP hydrolase, EC 3.1.2.14
   H2O + Octanoyl-ACP -> H+ + ACP + octanoate  (cytosol)
   KEGG R08157; MetaNetX MNXR111734

40. octanoyl-CoA ligase, EC 6.2.1.2, 6.2.1.3
   ATP + CoA + octanoate -> PPi + H+ + AMP + Octanoyl-CoA  (cytosol)
   MetaNetX MNXR99205

41. (3R)-3-Hydroxypalmitoyl-[acyl-carrier-protein] hydro-lyase, EC 2.3.1.85, 2.3.1.86
   HMA <-> H2O + (2E)-Tetradecenoyl-[acp]  (cytosol)
   Genes: CP118955_1_131 or CP118955_1_1356 or CP118955_1_1672 or CP118955_1_1675 or CP118955_1_1813
   KEGG R04568; MetaNetX MNXR94879

42. Tetradecanoyl-[acyl-carrier protein]:malonyl-CoA C-acyltransferase(decarboxylating, oxoacyl- and enoyl-reducing), EC 1.3.1.9
   H+ + NADH + (2E)-Tetradecenoyl-[acp] -> NAD + Myristoyl-ACP  (cytosol)
   Genes: CP118955_1_1357 or CP118955_1_1675 or CP118955_1_1813
   KEGG R04966; MetaNetX MNXR109255

43. Tetradecanoyl-[acyl-carrier protein]:malonyl-[acyl-carrier-protein] C-acyltransferase (decarboxylating), EC 2.3.1.179, 2.3.1.41
   H+ + Myristoyl-ACP + Malonyl-acyl-carrierprotein- -> CO2 + 3-oxohexadecanoyl-acp + ACP  (cytosol)
   Genes: CP118955_1_131 or CP118955_1_1674 or CP118955_1_1675 or CP118955_1_1678 or CP118955_1_1813
   KEGG R04968; MetaNetX MNXR109257

44. (3R)-3-Hydroxypalmitoyl-[acyl-carrier-protein]:NADP+ oxidoreductase, EC 2.3.1.85, 2.3.1.86
   NADP + R-3-hydroxypalmitoyl-acyl-carrierprotein- <-> H+ + NADPH + 3-oxohexadecanoyl-acp  (cytosol)
   Genes: CP118955_1_1675 or CP118955_1_1813
   KEGG R04543; MetaNetX MNXR94946

45. fatty-acyl-ACP hydrolase, EC 3.1.2.14
   H2O + Myristoyl-ACP -> H+ + ACP + Myristic acid  (cytosol)
   KEGG R08159; MetaNetX MNXR111736

46. acyl-coenzyme A ligase, EC 6.2.1.2, 6.2.1.3
   ATP + CoA + Myristic acid -> PPi + H+ + AMP + Myristoyl-CoA  (cytosol)

47. (3R)-3-Hydroxybutanoyl-[acyl-carrier protein]:NADP+ oxidoreductase, EC 2.3.1.85, 2.3.1.86
   NADP + (R)-3-Hydroxybutanoyl-[acyl-carrier protein] <-> H+ + NADPH + Acetoacetyl-ACP  (cytosol)
   Genes: CP118955_1_1675 or CP118955_1_1813
   KEGG R04533; MetaNetX MNXR94951

48. Acyl-[acyl-carrier-protein]:malonyl-[acyl-carrier-protein] C-acyltransferase (decarboxylating), EC 2.3.1.179, 2.3.1.41
   H+ + Malonyl-acyl-carrierprotein- + Acetyl-ACP -> CO2 + Acetoacetyl-ACP + ACP  (cytosol)
   Genes: CP118955_1_131 or CP118955_1_1674 or CP118955_1_1675 or CP118955_1_1678 or CP118955_1_1813
   KEGG R04355; MetaNetX MNXR100912

49. 4-methyl-3-oxo-hexanoyl-ACP:NADP+ oxidoreductase, EC 1.1.1.100
   H+ + NADPH + 4-methyl-3-oxo-hexanoyl-ACP <-> NADP + 4-methyl-3-hydroxy-hexanoyl-ACP  (cytosol)

50. 6-methyl-3-oxo-octanoyl-ACP:NADP+ oxidoreductase, EC 1.1.1.100
   H+ + NADPH + 6-methyl-3-oxo-octanoyl-ACP <-> NADP + 6-methyl-3-hydroxy-octanoyl-ACP  (cytosol)

51. 8-methyl-3-oxo-decanoyl-ACP:NADP+ oxidoreductase, EC 1.1.1.100
   H+ + NADPH + 8-methyl-3-oxo-decanoyl-ACP <-> NADP + 8-methyl-3-hydroxy-decanoyl-ACP  (cytosol)

52. 10-methyl-3-oxo-dodecanoyl-ACP:NADP+ oxidoreductase, EC 1.1.1.100
   H+ + NADPH + 10-methyl-3-oxo-dodecanoyl-ACP <-> NADP + 10-methyl-3-hydroxy-dodecanoyl-ACP  (cytosol)

53. 12-methyl-3-oxo-tetra-decanoyl-ACP:NADP+ oxidoreductase, EC 1.1.1.100
   H+ + NADPH + 12-methyl-3-oxo-tetra-decanoyl-ACP <-> NADP + 12-methyl-3-hydroxy-tetra-decanoyl-ACP  (cytosol)

54. 14-methyl-3-oxo-hexa-decanoyl-ACP:NADP+ oxidoreductase, EC 1.1.1.100
   H+ + NADPH + 14-methyl-3-oxo-hexa-decanoyl-ACP <-> NADP + 14-methyl-3-hydroxy-hexa-decanoyl-ACP  (cytosol)

55. 5-methyl-3-oxo-hexanoyl-ACP:NADP+ oxidoreductase, EC 1.1.1.100
   H+ + NADPH + 5-methyl-3-oxo-hexanoyl-ACP <-> NADP + 5-methyl-3-hydroxy-hexanoyl-ACP  (cytosol)

56. 7-methyl-3-oxo-octanoyl-ACP:NADP+ oxidoreductase, EC 1.1.1.100
   H+ + NADPH + 7-methyl-3-oxo-octanoyl-ACP <-> NADP + 7-methyl-3-hydroxy-octanoyl-ACP  (cytosol)

57. 9-methyl-3-oxo-decanoyl-ACP:NADP+ oxidoreductase, EC 1.1.1.100
   H+ + NADPH + 9-methyl-3-oxo-decanoyl-ACP <-> NADP + 9-methyl-3-hydroxy-decanoyl-ACP  (cytosol)

58. 11-methyl-3-oxo-dodecanoyl-ACP:NADP+ oxidoreductase, EC 1.1.1.100
   H+ + NADPH + 11-methyl-3-oxo-dodecanoyl-ACP <-> NADP + 11-methyl-3-hydroxy-dodecanoyl-ACP  (cytosol)

59. 13-methyl-3-oxo-tetra-decanoyl-ACP:NADP+ oxidoreductase, EC 1.1.1.100
   H+ + NADPH + 13-methyl-3-oxo-tetra-decanoyl-ACP <-> NADP + 13-methyl-3-hydroxy-tetra-decanoyl-ACP  (cytosol)

60. 15-methyl-3-oxo-hexa-decanoyl-ACP:NADP+ oxidoreductase, EC 1.1.1.100
   H+ + NADPH + 15-methyl-3-oxo-hexa-decanoyl-ACP <-> NADP + 15-methyl-3-hydroxy-hexa-decanoyl-ACP  (cytosol)

61. 4-methyl-3-oxo-pentanoyl-ACP:NADP+ oxidoreductase, EC 1.1.1.100
   H+ + NADPH + 4-methyl-3-oxo-pentanoyl-ACP <-> NADP + 4-methyl-3-hydroxy-pentanoyl-ACP  (cytosol)

62. 6-methyl-3-oxo-heptanoyl-ACP:NADP+ oxidoreductase, EC 1.1.1.100
   H+ + NADPH + 6-methyl-3-oxo-heptanoyl-ACP <-> NADP + 6-methyl-3-hydroxy-heptanoyl-ACP  (cytosol)

63. 8-methyl-3-oxo-nonanoyl-ACP:NADP+ oxidoreductase, EC 1.1.1.100
   H+ + NADPH + 8-methyl-3-oxo-nonanoyl-ACP <-> NADP + 8-methyl-3-hydroxy-nonanoyl-ACP  (cytosol)

64. 10-methyl-3-oxo-undecanoyl-ACP:NADP+ oxidoreductase, EC 1.1.1.100
   H+ + NADPH + 10-methyl-3-oxo-undecanoyl-ACP <-> NADP + 10-methyl-3-hydroxy-undecanoyl-ACP  (cytosol)

65. 12-methyl-3-oxo-tridecanoyl-ACP:NADP+ oxidoreductase, EC 1.1.1.100
   H+ + NADPH + 12-methyl-3-oxo-tridecanoyl-ACP <-> NADP + 12-methyl-3-hydroxy-tridecanoyl-ACP  (cytosol)

66. 14-methyl-3-oxo-pentadecanoyl-ACP:NADP+ oxidoreductase, EC 1.1.1.100
   H+ + NADPH + 14-methyl-3-oxo-pentadecanoyl-ACP <-> NADP + 14-methyl-3-hydroxy-pentadecanoyl-ACP  (cytosol)

67. 3-Hydroxyoctodecanoyl-ACP:NADP+ oxidoreductase, EC 1.1.1.100
   H+ + NADPH + 3-Oxooctodecanoyl-ACP <-> NADP + 3-Hydroxyoctodecanoyl-ACP  (cytosol)

68. acyl-[acyl-carrier-protein]:NAD+ oxidoreductase, EC 1.3.1.9
   H+ + NADH + trans-2,3-Dehydroacyl-[acyl-carrier protein] -> NAD + Acyl-[acyl-carrier protein]  (cytosol)
   Genes: CP118955_1_1357
   KEGG R01403; MetaNetX MNXR106970

69. (3R)-3-Hydroxypalmitoyl-[acyl-carrier protein] hydro-lyase, EC 4.2.1.59
   R-3-hydroxypalmitoyl-acyl-carrierprotein- <-> H2O + 2-Hexadecenoyl-[acyl-carrier protein]  (cytosol)
   Genes: CP118955_1_1356 or CP118955_1_1672

70. rxn07579, EC 1.3.1.9
   H+ + NADH + (2E)-Octadecenoyl-[acp] -> NAD + Stearoyl-[acyl-carrier protein]  (cytosol)
   Genes: CP118955_1_1357
   KEGG R07765; MetaNetX MNXR111353

71. RXN-9548, EC 3.1.2.14
   H2O + Stearoyl-[acyl-carrier protein] -> H+ + ACP + ocdca  (cytosol)

72. acyl-coenzyme A ligase, EC 6.2.1.2, 6.2.1.3
   ATP + CoA + ocdca -> PPi + H+ + AMP + strcoa  (cytosol)
   MetaNetX MNXR99164

73. 3-oxoacyl-[acyl-carrier-protein] synthase (n-C12:1), EC 2.3.1.179, 2.3.1.41
   H+ + Malonyl-acyl-carrierprotein- + cis-dec-3-enoyl-[acyl-carrier protein] -> CO2 + ACP + 3-oxo-cis-dodec-5-enoyl-[acyl-carrier protein]  (cytosol)
   Genes: CP118955_1_1674

74. 3-oxoacyl-[acyl-carrier-protein] reductase (n-C12:1), EC 1.1.1.100
   H+ + NADPH + 3-oxo-cis-dodec-5-enoyl-[acyl-carrier protein] <-> NADP + (R)-3-hydroxy-cis-dodec-5-enoyl-[acyl-carrier protein]  (cytosol)

75. 3-hydroxyacyl-[acyl-carrier-protein] dehydratase (n-C12:1), EC 4.2.1.59
   (R)-3-hydroxy-cis-dodec-5-enoyl-[acyl-carrier protein] -> H2O + trans-3-cis-5-dodecenoyl-[acyl-carrier protein]  (cytosol)
   Genes: CP118955_1_1356 or CP118955_1_1672

76. enoyl-[acyl-carrier-protein] reductase (NADH) (n-C12:1), EC 1.3.1.9
   H+ + NADH + trans-3-cis-5-dodecenoyl-[acyl-carrier protein] <-> NAD + cis-dodec-5-enoyl-[acyl-carrier protein]  (cytosol)
   Genes: CP118955_1_1357

77. 3-oxoacyl-[acyl-carrier-protein] synthase (n-C14:1), EC 2.3.1.179, 2.3.1.41
   H+ + Malonyl-acyl-carrierprotein- + cis-dodec-5-enoyl-[acyl-carrier protein] -> CO2 + ACP + 3-oxo-cis-myristol-7-eoyl-[acyl-carrier protein]  (cytosol)
   Genes: CP118955_1_1674

78. 3-oxoacyl-[acyl-carrier-protein] reductase (n-C14:1), EC 1.1.1.100
   H+ + NADPH + 3-oxo-cis-myristol-7-eoyl-[acyl-carrier protein] <-> NADP + (R)-3-hydroxy-cis-myristol-7-eoyl-[acyl-carrier protein]  (cytosol)

79. 3-hydroxyacyl-[acyl-carrier-protein] dehydratase (n-C14:1), EC 4.2.1.59
   (R)-3-hydroxy-cis-myristol-7-eoyl-[acyl-carrier protein] -> H2O + trans-3-cis-7-myristoleoyl-[acyl-carrier protein]  (cytosol)
   Genes: CP118955_1_1356 or CP118955_1_1672

80. enoyl-[acyl-carrier-protein] reductase (NADH) (n-C14:1), EC 1.3.1.9
   H+ + NADH + trans-3-cis-7-myristoleoyl-[acyl-carrier protein] <-> NAD + Tetradecenoyl-ACP  (cytosol)
   Genes: CP118955_1_1357

81. 3-oxoacyl-[acyl-carrier-protein] synthase (n-C16:1), EC 2.3.1.179, 2.3.1.41
   H+ + Malonyl-acyl-carrierprotein- + Tetradecenoyl-ACP -> CO2 + ACP + 3-oxo-cis-palm-9-eoyl-[acyl-carrier protein]  (cytosol)
   Genes: CP118955_1_1674

82. 3-oxoacyl-[acyl-carrier-protein] reductase (n-C16:1), EC 1.1.1.100
   H+ + NADPH + 3-oxo-cis-palm-9-eoyl-[acyl-carrier protein] <-> NADP + (R)-3-hydroxy-cis-palm-9-eoyl-[acyl-carrier protein]  (cytosol)

83. 3-hydroxyacyl-[acyl-carrier-protein] dehydratase (n-C16:1), EC 4.2.1.59
   (R)-3-hydroxy-cis-palm-9-eoyl-[acyl-carrier protein] -> H2O + trans-3-cis-9-palmitoleoyl-[acyl-carrier protein]  (cytosol)
   Genes: CP118955_1_1356 or CP118955_1_1672

84. enoyl-[acyl-carrier-protein] reductase (NADH) (n-C16:1), EC 1.3.1.9
   H+ + NADH + trans-3-cis-9-palmitoleoyl-[acyl-carrier protein] <-> NAD + Hexadecenoyl-ACP  (cytosol)
   Genes: CP118955_1_1357

85. 3-oxoacyl-[acyl-carrier-protein] synthase (n-C18:1), EC 2.3.1.179, 2.3.1.41
   H+ + Malonyl-acyl-carrierprotein- + Hexadecenoyl-ACP -> CO2 + ACP + 3-oxo-cis-vacc-11-enoyl-[acyl-carrier protein]  (cytosol)
   Genes: CP118955_1_1674

86. 3-oxoacyl-[acyl-carrier-protein] reductase (n-C18:1), EC 1.1.1.100
   H+ + NADPH + 3-oxo-cis-vacc-11-enoyl-[acyl-carrier protein] <-> NADP + (R)-3-hydroxy-cis-vacc-11-enoyl-[acyl-carrier protein]  (cytosol)

87. 3-hydroxyacyl-[acyl-carrier-protein] dehydratase (n-C18:1), EC 4.2.1.59
   (R)-3-hydroxy-cis-vacc-11-enoyl-[acyl-carrier protein] -> H2O + trans-3-cis-11-vacceoyl-[acyl-carrier protein]  (cytosol)
   Genes: CP118955_1_1356 or CP118955_1_1672

88. enoyl-[acyl-carrier-protein] reductase (NADH) (n-C18:1), EC 1.3.1.9
   H+ + NADH + trans-3-cis-11-vacceoyl-[acyl-carrier protein] <-> NAD + Octadecenoyl-ACP  (cytosol)
   Genes: CP118955_1_1357

89. fatty-acid-CoA ligase (decanoate transport via vectoral Co-A coupling), EC 6.2.1.2, 6.2.1.3
   ATP [cytosol] + CoA [cytosol] + H+ [extracellular space] + Decanoate [extracellular space] -> PPi [cytosol] + 2 H+ [cytosol] + AMP [cytosol] + Decanoyl-CoA [cytosol]

90. fatty-acid-CoA ligase (dodecanoate transport via vectoral Co-A coupling), EC 6.2.1.2, 6.2.1.3
   ATP [cytosol] + CoA [cytosol] + H+ [extracellular space] + ddca [extracellular space] -> PPi [cytosol] + 2 H+ [cytosol] + AMP [cytosol] + Lauroyl-CoA [cytosol]

91. fatty-acid-CoA ligase (tetradecanoate transport via vectoral Co-A coupling), EC 6.2.1.2, 6.2.1.3
   ATP [cytosol] + CoA [cytosol] + H+ [extracellular space] + Myristic acid [extracellular space] -> PPi [cytosol] + 2 H+ [cytosol] + AMP [cytosol] + Myristoyl-CoA [cytosol]

92. fatty-acid-CoA ligase (tetradecenoate transport via vectoral Co-A coupling), EC 6.2.1.2, 6.2.1.3
   ATP [cytosol] + CoA [cytosol] + H+ [extracellular space] + tetradecenoate [extracellular space] -> PPi [cytosol] + H+ [cytosol] + AMP [cytosol] + Tetradecenoyl-CoA [cytosol]

93. fatty-acid-CoA ligase (hexadecanoate transport via vectoral Co-A coupling), EC 6.2.1.2, 6.2.1.3
   ATP [cytosol] + CoA [cytosol] + H+ [extracellular space] + Palmitate [extracellular space] -> PPi [cytosol] + 2 H+ [cytosol] + AMP [cytosol] + Palmitoyl-CoA [cytosol]

94. fatty-acid-CoA ligase (hexadecenoate transport via vectoral Co-A coupling), EC 6.2.1.2, 6.2.1.3
   ATP [cytosol] + CoA [cytosol] + H+ [extracellular space] + hexadecenoate [extracellular space] -> PPi [cytosol] + H+ [cytosol] + AMP [cytosol] + Hexadecenoyl-CoA [cytosol]

95. fatty-acid-CoA ligase (octadecanoate transport via vectoral Co-A coupling), EC 6.2.1.2, 6.2.1.3
   ATP [cytosol] + CoA [cytosol] + H+ [extracellular space] + ocdca [extracellular space] -> PPi [cytosol] + 2 H+ [cytosol] + AMP [cytosol] + strcoa [cytosol]

96. fatty-acid-CoA ligase (octadecenoate transport via vectoral Co-A coupling), EC 6.2.1.2, 6.2.1.3
   ATP [cytosol] + CoA [cytosol] + H+ [extracellular space] + octadecenoate [extracellular space] -> PPi [cytosol] + H+ [cytosol] + AMP [cytosol] + Octadecenoyl-CoA [cytosol]

97. fatty-acid-CoA ligase (hexanoate transport via vectoral Co-A coupling), EC 6.2.1.2, 6.2.1.3
   ATP [cytosol] + CoA [cytosol] + H+ [extracellular space] + Hexanoate [extracellular space] -> PPi [cytosol] + 2 H+ [cytosol] + AMP [cytosol] + Hexanoyl-CoA [cytosol]

98. fatty-acid-CoA ligase (octanoate transport via vectoral Co-A coupling), EC 6.2.1.2, 6.2.1.3
   ATP [cytosol] + CoA [cytosol] + H+ [extracellular space] + octanoate [extracellular space] -> PPi [cytosol] + 2 H+ [cytosol] + AMP [cytosol] + Octanoyl-CoA [cytosol]

99. fatty-acid--CoA ligase (octadecynoate), EC 6.2.1.2, 6.2.1.3
   ATP + CoA + octadecynoate -> PPi + AMP + Octadecynoyl-CoA  (cytosol)

100. fatty-acyl-ACP hydrolase, EC 3.1.2.14
   H2O + Octadecanoyl-ACP -> H+ + ACP + ocdca  (cytosol)

101. fatty-acid--CoA ligase (Iso-C16:1), EC 6.2.1.2, 6.2.1.3
   ATP + CoA + Fatty acid (Iso-C16:1) <-> PPi + H+ + AMP + Iso-C16:1 CoA  (cytosol)

102. fatty-acid--CoA ligase (anteiso-C17:1), EC 6.2.1.2, 6.2.1.3
   ATP + CoA + Fatty acid (Anteiso-C17:1) <-> PPi + H+ + AMP + Anteiso-C17:1 CoA  (cytosol)

103. fatty-acid--CoA ligase (Iso-C17:1), EC 6.2.1.2, 6.2.1.3
   ATP + CoA + Fatty acid (Iso-C17:1) <-> PPi + H+ + AMP + Iso-C17:1 CoA  (cytosol)

104. fatty-acid--CoA ligase (Iso-C14:0), EC 6.2.1.2, 6.2.1.3
   ATP + CoA + fa1 -> PPi + AMP + Iso-C14:0 CoA  (cytosol)

105. fatty-acid--CoA ligase (anteiso-C15:0), EC 6.2.1.2, 6.2.1.3
   ATP + CoA + fa4 -> PPi + AMP + Anteiso-C15:0 CoA  (cytosol)

106. fatty-acid--CoA ligase (Iso-C15:0), EC 6.2.1.2, 6.2.1.3
   ATP + CoA + fa3 -> PPi + AMP + Iso-C15:0 CoA  (cytosol)

107. fatty-acid--CoA ligase (Iso-C16:0), EC 6.2.1.2, 6.2.1.3
   ATP + CoA + fa6 -> PPi + AMP + Iso-C16:0 CoA  (cytosol)

108. fatty-acid--CoA ligase (Iso-C17:0), EC 6.2.1.2, 6.2.1.3
   ATP + CoA + fa11 -> PPi + AMP + Iso-C17:0 CoA  (cytosol)

109. acyl coa transferase (c18:1(c9)), EC 6.2.1.2, 6.2.1.3
   ATP + CoA + Oleate -> PPi + H+ + AMP + cis-octadec-9-enoyl-coa  (cytosol)
   MetaNetX MNXR122919

110. b-ketoacyl synthetase (Iso-C14:0), EC 2.3.1.179, 2.3.1.41
   12 H+ + 8 NADPH + 4 Malonyl-acyl-carrierprotein- + Iso-C6:0 ACP -> 4 H2O + 4 CO2 + 8 NADP + 4 ACP + Iso-C14:0 ACP  (cytosol)
   Genes: CP118955_1_1674

111. b-ketoacyl synthetase (Iso-C15:0), EC 2.3.1.179, 2.3.1.41
   12 H+ + 8 NADPH + 4 Malonyl-acyl-carrierprotein- + Iso-C7:0 ACP -> 4 H2O + 4 CO2 + 8 NADP + 4 ACP + iso-C15:0 ACP  (cytosol)
   Genes: CP118955_1_1674

112. b-ketoacyl synthetase (C15:0), EC 2.3.1.179, 2.3.1.41
   15 H+ + 10 NADPH + 5 Malonyl-acyl-carrierprotein- + Fatty Acid (n-C5:0 ACP) -> 5 H2O + 5 CO2 + 10 NADP + 5 ACP + pentadecanoyl-ACP (n-C15:0ACP)  (cytosol)
   Genes: CP118955_1_1674

113. b-ketoacyl synthetase (Iso-C16:0), EC 2.3.1.179, 2.3.1.41
   15 H+ + 10 NADPH + 5 Malonyl-acyl-carrierprotein- + Iso-C6:0 ACP -> 5 H2O + 5 CO2 + 10 NADP + 5 ACP + Iso-C16:0 ACP  (cytosol)
   Genes: CP118955_1_1674

114. b-ketoacyl synthetase (C17:0), EC 2.3.1.179, 2.3.1.41
   18 H+ + 12 NADPH + 6 Malonyl-acyl-carrierprotein- + Fatty Acid (n-C5:0 ACP) -> 6 H2O + 6 CO2 + 12 NADP + 6 ACP + heptadecanoyl-ACP (n-C17:0ACP)  (cytosol)
   Genes: CP118955_1_1674

Subsystem: palmitate biosynthesis II (type II fatty acid synthase)